Cardiolipin Biosynthesis CL(10:0/11:0/i-13:0/i-13:0) (SMP0176275)

Organism: Homo sapiens
Category: Metabolic

Description:
Cardiolipin (CL) is an important component of the inner mitochondrial membrane where it constitutes about 20% of the total lipid composition. It is essential for the optimal function of numerous enzymes that are involved in mitochondrial energy metabolism (Wikipedia). Cardiolipin biosynthesis occurs mainly in the mitochondria, but there also exists an alternative synthesis route for CDP-diacylglycerol that takes place in the endoplasmic reticulum. This second route may supplement this pathway. All membrane-localized enzymes are coloured dark green in the image. First, dihydroxyacetone phosphate (or glycerone phosphate) from glycolysis is used by the cytosolic enzyme glycerol-3-phosphate dehydrogenase [NAD(+)] to synthesize sn-glycerol 3-phosphate. Second, the mitochondrial outer membrane enzyme glycerol-3-phosphate acyltransferase esterifies an acyl-group to the sn-1 position of sn-glycerol 3-phosphate to form 1-acyl-sn-glycerol 3-phosphate (lysophosphatidic acid or LPA). Third, the enzyme 1-acyl-sn-glycerol-3-phosphate acyltransferase converts LPA into phosphatidic acid (PA or 1,2-diacyl-sn-glycerol 3-phosphate) by esterifying an acyl-group to the sn-2 position of the glycerol backbone. PA is then transferred to the inner mitochondrial membrane to continue cardiolipin synthesis. Fourth, magnesium-dependent phosphatidate cytidylyltransferase catalyzes the conversion of PA into CDP-diacylglycerol. Fifth, CDP-diacylglycerol--glycerol-3-phosphate 3-phosphatidyltransferase synthesizes phosphatidylglycerophosphate (PGP). Sixth, phosphatidylglycerophosphatase and protein-tyrosine phosphatase dephosphorylates PGP to form phosphatidylglycerol (PG). Last, cardiolipin synthase catalyzes the synthesis of cardiolipin by transferring a phosphatidyl group from a second CDP-diacylglycerol to PG. It requires a divalent metal cation cofactor.

Proteins:
Glycerol-3-phosphate dehydrogenase [NAD(+)], cytoplasmic (GPD1, P21695); 1-Acyl-sn-glycerol-3-phosphate acyltransferase epsilon (AGPAT5, Q9NUQ2); Phosphatidate cytidylyltransferase 2 (CDS2, O95674); CDP-diacylglycerol--glycerol-3-phosphate 3-phosphatidyltransferase, mitochondrial (PGS1, Q32NB8); Phosphatidylglycerophosphatase and protein-tyrosine phosphatase 1 (PTPMT1, Q8WUK0); Cardiolipin synthase (CRLS1, Q9UJA2)

Metabolites:
CDP-DG(i-13:0/i-13:0); Cytidine monophosphate; Cytidine triphosphate; Decanoyl-CoA; Dihydroxyacetone phosphate; Glycerol 3-phosphate; LysoPA(10:0/0:0); NAD; NADH; PG(16:0/16:0); Undecanoyl-CoA

Reactions among these elements:
1. Dihydroxyacetone phosphate + NADH => Glycerol 3-phosphate + NAD; catalysed by Glycerol-3-phosphate dehydrogenase [NAD(+)], cytoplasmic (GPD1)
2. Decanoyl-CoA + Glycerol 3-phosphate => Coenzyme A + LysoPA(10:0/0:0); catalysed by Glycerol-3-phosphate acyltransferase (GPAM), glycerol-3-phosphate acyltransferase

References:
PMID 16678169, PMID 21173190, PMID 22409430, PMID 16460752, PMID 24549054, PMID 7772607, PMID 14702039, PMID 17974005